AGORA2 Salmonella enterica subsp enterica serovar Newport str CVM 35188: Glycerophospholipid metabolism (part 1 of 2)
Organism: Salmonella enterica subsp enterica serovar Newport str CVM 35188
203 reactions and 67 genes.

- 1-Alkenyl-2-acylglycerol + CDPcholine <=> Choline plasmalogen + CMP + H+ in the cytosol. CDPcholine:1-alkenyl-2-acylglycerol cholinephosphotransferase, encoded by WP_000039993.1.
- 1-alkyl-sn-glycerol 3-phosphate(1-) + Acetyl-CoA + H+ <=> 2-Acetyl-1-alkyl-sn-glycero-3-phosphate + CoA in the cytosol. Acetyl-CoA:1-alkyl-sn-glycero-3-phosphate 2-O-acetyltransferase, encoded by WP_001263889.1 or SEEN188_RS35500.
- 14-methyl-hexa-decanoyl-ACP + CoA <=> acyl carrier protein + fa12coa,Anteiso-C17:0 CoA Anteisoheptadecanoyl-CoA in the cytosol. 14-methyl-hexa-decanoyl-ACP[acyl-carrier-protein] transferase (EC 2.3.1.180), encoded by WP_000191342.1 or SEEN188_RS34965.
- 2-methylbutanoyl-CoA(4-) + acyl carrier protein <=> 2-methylbutanoyl-ACP,2-methylbutyryl-ACP + CoA in the cytosol. 2-methylbutanoyl-CoA[acyl-carrier-protein] transferase (EC 2.3.1.180), encoded by SEEN188_RS34965 or WP_000191342.1.
- 12-methyl-tetra-decanoyl-ACP + CoA <=> acyl carrier protein + fa4coa,Anteiso-C15:0 CoA Anteisopentadecanoyl-CoA in the cytosol. 12-methyl-tetra-decanoyl-ACP[acyl-carrier-protein] transferase (EC 2.3.1.180), encoded by WP_000191342.1 or SEEN188_RS34965.
- acyl carrier protein + isobutyryl-CoA(4-) <=> 2-methylpropionyl-ACP,isobutyryl-ACP + CoA in the cytosol. 2-methylpropionyl-CoA[acyl-carrier-protein] transferase (EC 2.3.1.180), encoded by SEEN188_RS34965 or WP_000191342.1.
- 14-methyl-pentadecanoyl-ACP + CoA <=> acyl carrier protein + fa6coa,Iso-C16:0 CoA Isohexadecanoyl-CoA in the cytosol. 14-methyl-pentadecanoyl-ACP[acyl-carrier-protein] transferase (EC 2.3.1.180), encoded by SEEN188_RS34965 or WP_000191342.1.
- 15-methyl-hexa-decanoyl-ACP + CoA <=> acyl carrier protein + fa11coa, Iso-C17:0 CoA Isoheptadecanoyl-CoA in the cytosol. 15-methyl-hexa-decanoyl-ACP[acyl-carrier-protein] transferase (EC 2.3.1.180), encoded by WP_000191342.1 or SEEN188_RS34965.
- 13-methyl-tetra-decanoyl-ACP + CoA <=> acyl carrier protein + fa3coa,Iso-C15:0 CoA Isopentadecanoyl-CoA in the cytosol. 13-methyl-tetra-decanoyl-ACP[acyl-carrier-protein] transferase (EC 2.3.1.180), encoded by SEEN188_RS34965 or WP_000191342.1.
- 12-methyl-tridecanoyl-ACP + CoA <=> acyl carrier protein + fa1coa,Iso-C14:0 CoA Isotetradecanoyl-CoA in the cytosol. 12-methyl-tridecanoyl-ACP[acyl-carrier-protein] transferase (EC 2.3.1.180), encoded by WP_000191342.1 or SEEN188_RS34965.
- acyl carrier protein + Isovaleryl-CoA <=> 3-methylbutanoyl-ACP,isovaleryl-ACP + CoA in the cytosol. 3-methylbutanoyl-CoA[acyl-carrier-protein] transferase (EC 2.3.1.180), encoded by WP_000191342.1 or SEEN188_RS34965.
- CoA + Palmitoyl-ACP (n-C16:0ACP) <=> acyl carrier protein + Palmitoyl-CoA (n-C16:0CoA) in the cytosol. hexadecanoyl-ACP[acyl-carrier-protein] transferase (EC 2.3.1.180), encoded by SEEN188_RS34965 or WP_000191342.1.
- CoA + Octadecanoyl-ACP (n-C18:0ACP) <=> acyl carrier protein + Stearoyl-CoA (n-C18:0CoA) in the cytosol. stearyl-ACP[acyl-carrier-protein] transferase (EC 2.3.1.180), encoded by WP_000191342.1 or SEEN188_RS34965.
- CoA + Myristoyl-ACP (n-C14:0ACP) <=> acyl carrier protein + Tetradecanoyl-CoA (n-C14:0CoA) in the cytosol. tetradecanoyl-ACP[acyl-carrier-protein] transferase (EC 2.3.1.180), encoded by SEEN188_RS34965 or WP_000191342.1.
- 1-tetradecanoyl-sn-glycerol 3-phosphate + Tetradecanoyl-CoA (n-C14:0CoA) => CoA + 1,2-ditetradecanoyl-sn-glycerol 3-phosphate in the cytosol. myristoyl-1-acylglycerol-3-phosphate O-acyltransferase (EC 2.3.1.51), encoded by SEEN188_RS25635.
- CTP + H+ + 1,2-ditetradecanoyl-sn-glycerol 3-phosphate => CDP-1,2-ditetradecanoylglycerol + Diphosphate in the cytosol. CDP-diacylglycerol synthetase (n-C14:0) (EC 2.7.7.41), encoded by WP_000922422.1 or SEEN188_RS33170.
- CDP-1,2-ditetradecanoylglycerol + H2O => CMP + 2 H+ + 1,2-ditetradecanoyl-sn-glycerol 3-phosphate in the cytosol. CDP-Diacylglycerol pyrophostatase (n-C14:0) (EC 3.6.1.26), encoded by SEEN188_RS32455 or WP_000750756.1.
- CDP-1,2-ditetradecanoylglycerol + Glycerol 3-phosphate => CMP + H+ + Phosphatidylglycerophosphate (ditetradecanoyl, n-C14:0) in the cytosol. Phosphatidylglycerol synthase (n-C14:0) (EC 2.7.8.5), encoded by SEEN188_RS24655 or WP_001160192.1.
- H2O + Phosphatidylglycerophosphate (ditetradecanoyl, n-C14:0) => Phosphatidylglycerol (ditetradecanoyl, n-C14:0) + phosphate in the cytosol. phosphatidylglycerol phosphate phosphatase (n-C14:0) (EC 3.1.3.27), encoded by (WP_000154063.1 or SEEN188_RS39590) or (SEEN188_RS37465 or WP_000948651.1).
- 2 Phosphatidylglycerol (ditetradecanoyl, n-C14:0) <=> cardiolipin (tetratetradecanoyl, n-C14:0) + Glycerol in the cytosol. myristoyl-cardiolipin synthase (EC 2.7.8.-), encoded by SEEN188_RS34170 or SEEN188_RS37605.
- 2 Phosphatidylglycerol (dihexadecanoyl, n-C16:0) <=> cardiolipin (tetrahexadecanoyl, n-C16:0) + Glycerol in the cytosol. palmitoyl-cardiolipin synthase (EC 2.7.8.-), encoded by SEEN188_RS34170 or SEEN188_RS37605.
- 2 Phosphatidylglycerol (dioctadecanoyl, n-C18:0) <=> cardiolipin (tetraoctadecanoyl, n-C18:0) + Glycerol in the cytosol. stearoyl-cardiolipin synthase (EC 2.7.8.-), encoded by SEEN188_RS37605 or SEEN188_RS34170.
- 2 Phosphatidylglycerol (12-methyl-tetradecanoyl, anteiso-C15) <=> cardiolipin (12-methyl-tetradecanoyl, anteiso-C15) + Glycerol in the cytosol. anteisopentadecanoyl-cardiolipin synthase (EC 2.7.8.-), encoded by SEEN188_RS37605 or SEEN188_RS34170.
- 2 Phosphatidylglycerol (14-methyl-hexadecanoyl, anteiso-C17) <=> cardiolipin (14-methyl-hexadecanoyl, anteiso-C17) + Glycerol in the cytosol. anteisoheptadecanoyl-cardiolipin synthase (EC 2.7.8.-), encoded by SEEN188_RS34170 or SEEN188_RS37605.
- 2 Phosphatidylglycerol (12-methyltridecanoyl, iso-C14) <=> cardiolipin (12-methyl-tridecanoyl, iso-C14) + Glycerol in the cytosol. isotetradecanoyl-cardiolipin synthase (EC 2.7.8.-), encoded by SEEN188_RS34170 or SEEN188_RS37605.
- 2 Phosphatidylglycerol (13-methyltetradecanoyl, iso-C15) <=> cardiolipin (13-methyl-tetradecanoyl, iso-C15) + Glycerol in the cytosol. isopentadecanoyl-cardiolipin synthase (EC 2.7.8.-), encoded by SEEN188_RS37605 or SEEN188_RS34170.
- 2 Phosphatidylglycerol (14-methylpentadecanoyl, iso-C16) <=> cardiolipin (14-methyl-pentadecanoyl, iso-C16) + Glycerol in the cytosol. isohexadecanoyl-cardiolipin synthase (EC 2.7.8.-), encoded by SEEN188_RS34170 or SEEN188_RS37605.
- 2 Phosphatidylglycerol (15-methyl-hexadecanoyl, iso-C17) <=> cardiolipin (15-methyl-hexadecanoyl, iso-C17) + Glycerol in the cytosol. isoheptadecanoyl-cardiolipin synthase (EC 2.7.8.-), encoded by SEEN188_RS34170 or SEEN188_RS37605.
- Glycerol + NAD+ => glycerone + H+ + NADH in the cytosol. Glycerol dehydrogenase (EC 1.1.1.6), encoded by (SEEN188_RS38755 or SEEN188_RS43980 or SEEN188_RS32240 or WP_000258840.1 or WP_000374031.1) or (WP_000258840.1 or WP_000374031.1 or SEEN188_RS38755 or SEEN188_RS43980 or SEEN188_RS32240).
- ATP + Glycerol => ADP + Glycerol 3-phosphate + H+ in the cytosol. Glycerol Kinase (EC 2.7.1.30), encoded by WP_000136809.1 or SEEN188_RS32350.
- Dodecanoyl-ACP (n-C12:0ACP) + Glycerol 3-phosphate => 1-acyl-sn-glycerol 3-phosphate(2-) + acyl carrier protein in the cytosol. glycerol-3-phosphate acyltransferase (C12:0) (EC 2.3.1.15), encoded by (WP_001272784.1 or SEEN188_RS45330) or (SEEN188_RS34955 and SEEN188_RS25465).
- 1-acyl-sn-glycerol 3-phosphate(2-) + Dodecanoyl-ACP (n-C12:0ACP) => acyl carrier protein + 1,2-didodecanoyl-sn-glycerol 3-phosphate in the cytosol. 1-tetradecanoyl-sn-glycerol 3-phosphate O-acyltransferase (n-C12:0) (EC 2.3.1.51), encoded by SEEN188_RS25635.
- CTP + H+ + 1,2-didodecanoyl-sn-glycerol 3-phosphate => CDP-1,2-didodecanoylglycerol + Diphosphate in the cytosol. CDP-diacylglycerol synthetase (n-C12:0) (EC 2.7.7.41), encoded by SEEN188_RS33170 or WP_000922422.1.
- CDP-1,2-didodecanoylglycerol + H2O => CMP + 2 H+ + 1,2-didodecanoyl-sn-glycerol 3-phosphate in the cytosol. CDP-Diacylglycerol pyrophostatase (n-C12:0) (EC 3.6.1.26), encoded by SEEN188_RS32455 or WP_000750756.1.
- CDP-1,2-didodecanoylglycerol + Glycerol 3-phosphate => CMP + H+ + Phosphatidylglycerophosphate (didodecanoyl, n-C12:0) in the cytosol. Phosphatidylglycerol synthase (n-C12:0) (EC 2.7.8.5), encoded by WP_001160192.1 or SEEN188_RS24655.
- H2O + Phosphatidylglycerophosphate (didodecanoyl, n-C12:0) => Phosphatidylglycerol (didodecanoyl, n-C12:0) + phosphate in the cytosol. phosphatidylglycerol phosphate phosphatase (n-C14:0) (EC 3.1.3.27), encoded by (SEEN188_RS39590 or WP_000154063.1) or (SEEN188_RS37465 or WP_000948651.1).
- CDP-1,2-didodecanoylglycerol + L-serine => CMP + H+ + phosphatidylserine (didodecanoyl, n-C12:0) in the cytosol. Phosphatidylserine syntase (n-C12:0) (EC 2.7.8.8), encoded by SEEN188_RS30590.
- H+ + phosphatidylserine (didodecanoyl, n-C12:0) => CO2 + phosphatidylethanolamine (didodecanoyl, n-C12:0) in the cytosol. Phosphatidylserine decarboxylase (n-C12:0) (EC 4.1.1.65), encoded by SEEN188_RS26890.
- 1-acyl-sn-glycerol 3-phosphate(2-) + H2O => laurate + Glycerol 3-phosphate + H+ in the cytosol. Lysophospholipase L1 (2-acylglycerophosphotidate, n-C12:0) (EC 3.1.1.5), encoded by SEEN188_RS29120 or WP_000487685.1.
- Glycerol 3-phosphate + Myristoyl-ACP (n-C14:0ACP) => 1-tetradecanoyl-sn-glycerol 3-phosphate + acyl carrier protein in the cytosol. glycerol-3-phosphate acyltransferase (C14:0) (EC 2.3.1.15), encoded by (SEEN188_RS45330 or WP_001272784.1) or (SEEN188_RS34955 and SEEN188_RS25465).
- 1-tetradecanoyl-sn-glycerol 3-phosphate + Myristoyl-ACP (n-C14:0ACP) => acyl carrier protein + 1,2-ditetradecanoyl-sn-glycerol 3-phosphate in the cytosol. 1-tetradecanoyl-sn-glycerol 3-phosphate O-acyltransferase (n-C14:0) (EC 2.3.1.51), encoded by SEEN188_RS25635.
- 1-tetradecanoyl-sn-glycerol 3-phosphate + H2O => Glycerol 3-phosphate + H+ + tetradecanoate (n-C14:0) in the cytosol. Lysophospholipase L1 (2-acylglycerophosphotidate, n-C14:0) (EC 3.1.1.5), encoded by SEEN188_RS29120 or WP_000487685.1.
- Glycerol 3-phosphate + cis-tetradec-7-enoyl-[acyl-carrier protein] (n-C14:1) => 1-tetradec-7-enoyl-sn-glycerol 3-phosphate + acyl carrier protein in the cytosol. glycerol-3-phosphate acyltransferase (C14:1) (EC 2.3.1.15), encoded by (SEEN188_RS45330 or WP_001272784.1) or (SEEN188_RS25465 and SEEN188_RS34955).
- 1-tetradec-7-enoyl-sn-glycerol 3-phosphate + cis-tetradec-7-enoyl-[acyl-carrier protein] (n-C14:1) => acyl carrier protein + 1,2-ditetradec-7-enoyl-sn-glycerol 3-phosphate in the cytosol. 1-tetradec-7-enoyl-sn-glycerol 3-phosphate O-acyltransferase (n-C14:1) (EC 2.3.1.51), encoded by SEEN188_RS25635.
- CTP + H+ + 1,2-ditetradec-7-enoyl-sn-glycerol 3-phosphate => CDP-1,2-ditetradec-7-enoylglycerol + Diphosphate in the cytosol. CDP-diacylglycerol synthetase (n-C14:1) (EC 2.7.7.41), encoded by WP_000922422.1 or SEEN188_RS33170.
- CDP-1,2-ditetradec-7-enoylglycerol + H2O => CMP + 2 H+ + 1,2-ditetradec-7-enoyl-sn-glycerol 3-phosphate in the cytosol. CDP-Diacylglycerol pyrophostatase (n-C14:1) (EC 3.6.1.26), encoded by WP_000750756.1 or SEEN188_RS32455.
- CDP-1,2-ditetradec-7-enoylglycerol + Glycerol 3-phosphate => CMP + H+ + Phosphatidylglycerophosphate (ditetradec-7-enoyl, n-C14:1) in the cytosol. Phosphatidylglycerol synthase (n-C14:1) (EC 2.7.8.5), encoded by WP_001160192.1 or SEEN188_RS24655.
- H2O + Phosphatidylglycerophosphate (ditetradec-7-enoyl, n-C14:1) => Phosphatidylglycerol (ditetradec-7-enoyl, n-C14:1) + phosphate in the cytosol. phosphatidylglycerol phosphate phosphatase (n-C14:1) (EC 3.1.3.27), encoded by (WP_000154063.1 or SEEN188_RS39590) or (WP_000948651.1 or SEEN188_RS37465).
- CDP-1,2-ditetradec-7-enoylglycerol + L-serine => CMP + H+ + phosphatidylserine (ditetradec-7-enoyl, n-C14:1) in the cytosol. Phosphatidylserine syntase (n-C14:1) (EC 2.7.8.8), encoded by SEEN188_RS30590.
- H+ + phosphatidylserine (ditetradec-7-enoyl, n-C14:1) => CO2 + phosphatidylethanolamine (ditetradec-7-enoyl, n-C14:1) in the cytosol. Phosphatidylserine decarboxylase (n-C14:1) (EC 4.1.1.65), encoded by SEEN188_RS26890.
- 1-tetradec-7-enoyl-sn-glycerol 3-phosphate + H2O => Glycerol 3-phosphate + H+ + tetradecenoate (n-C14:1) in the cytosol. Lysophospholipase L1 (2-acylglycerophosphotidate, n-C14:1) (EC 3.1.1.5), encoded by SEEN188_RS29120 or WP_000487685.1.
- Glycerol 3-phosphate + Palmitoyl-ACP (n-C16:0ACP) => 1-hexadecanoyl-sn-glycerol 3-phosphate + acyl carrier protein in the cytosol. glycerol-3-phosphate acyltransferase (C16:0) (EC 2.3.1.15), encoded by (WP_001272784.1 or SEEN188_RS45330) or (SEEN188_RS34955 and SEEN188_RS25465).
- 1-hexadecanoyl-sn-glycerol 3-phosphate + Palmitoyl-CoA (n-C16:0CoA) => CoA + 1,2-dihexadecanoyl-sn-glycerol 3-phosphate in the cytosol. palmitoyl-1-acylglycerol-3-phosphate O-acyltransferase (EC 2.3.1.51), encoded by SEEN188_RS25635.
- CTP + H+ + 1,2-dihexadecanoyl-sn-glycerol 3-phosphate => CDP-1,2-dihexadecanoylglycerol + Diphosphate in the cytosol. CDP-diacylglycerol synthetase (n-C16:0) (EC 2.7.7.41), encoded by WP_000922422.1 or SEEN188_RS33170.
- CDP-1,2-dihexadecanoylglycerol + H2O => CMP + 2 H+ + 1,2-dihexadecanoyl-sn-glycerol 3-phosphate in the cytosol. CDP-Diacylglycerol pyrophostatase (n-C16:0) (EC 3.6.1.26), encoded by WP_000750756.1 or SEEN188_RS32455.
- CDP-1,2-dihexadecanoylglycerol + Glycerol 3-phosphate => CMP + H+ + Phosphatidylglycerophosphate (dihexadecanoyl, n-C16:0) in the cytosol. Phosphatidylglycerol synthase (n-C16:0) (EC 2.7.8.5), encoded by WP_001160192.1 or SEEN188_RS24655.
- H2O + Phosphatidylglycerophosphate (dihexadecanoyl, n-C16:0) => Phosphatidylglycerol (dihexadecanoyl, n-C16:0) + phosphate in the cytosol. phosphatidylglycerol phosphate phosphatase (n-C16:0) (EC 3.1.3.27), encoded by (SEEN188_RS39590 or WP_000154063.1) or (SEEN188_RS37465 or WP_000948651.1).
- CDP-1,2-dihexadecanoylglycerol + L-serine => CMP + H+ + phosphatidylserine (dihexadecanoyl, n-C16:0) in the cytosol. Phosphatidylserine syntase (n-C16:0) (EC 2.7.8.8), encoded by SEEN188_RS30590.
- H+ + phosphatidylserine (dihexadecanoyl, n-C16:0) => CO2 + phosphatidylethanolamine (dihexadecanoyl, n-C16:0) in the cytosol. Phosphatidylserine decarboxylase (n-C16:0) (EC 4.1.1.65), encoded by SEEN188_RS26890.
- 1-hexadecanoyl-sn-glycerol 3-phosphate + Palmitoyl-ACP (n-C16:0ACP) => acyl carrier protein + 1,2-dihexadecanoyl-sn-glycerol 3-phosphate in the cytosol. 1-hexadecanoyl-sn-glycerol 3-phosphate O-acyltransferase (n-C16:0) (EC 2.3.1.51), encoded by SEEN188_RS25635.
- 1-hexadecanoyl-sn-glycerol 3-phosphate + H2O => Glycerol 3-phosphate + H+ + Hexadecanoate (n-C16:0) in the cytosol. Lysophospholipase L1 (2-acylglycerophosphotidate, n-C16:0) (EC 3.1.1.5), encoded by SEEN188_RS29120 or WP_000487685.1.
- Glycerol 3-phosphate + cis-hexadec-9-enoyl-[acyl-carrier protein] (n-C16:1) => 1-hexadec-9-enoyl-sn-glycerol 3-phosphate + acyl carrier protein in the cytosol. glycerol-3-phosphate acyltransferase (C16:1) (EC 2.3.1.15), encoded by (SEEN188_RS45330 or WP_001272784.1) or (SEEN188_RS34955 and SEEN188_RS25465).
- 1-hexadec-9-enoyl-sn-glycerol 3-phosphate + cis-hexadec-9-enoyl-[acyl-carrier protein] (n-C16:1) => acyl carrier protein + 1,2-dihexadec-9-enoyl-sn-glycerol 3-phosphate in the cytosol. 1-hexadec-7-enoyl-sn-glycerol 3-phosphate O-acyltransferase (n-C16:1) (EC 2.3.1.51), encoded by SEEN188_RS25635.
- CTP + H+ + 1,2-dihexadec-9-enoyl-sn-glycerol 3-phosphate => CDP-1,2-dihexadec-9-enoylglycerol + Diphosphate in the cytosol. CDP-diacylglycerol synthetase (n-C16:1) (EC 2.7.7.41), encoded by SEEN188_RS33170 or WP_000922422.1.
- CDP-1,2-dihexadec-9-enoylglycerol + H2O => CMP + 2 H+ + 1,2-dihexadec-9-enoyl-sn-glycerol 3-phosphate in the cytosol. CDP-Diacylglycerol pyrophostatase (n-C16:1) (EC 3.6.1.26), encoded by WP_000750756.1 or SEEN188_RS32455.
- CDP-1,2-dihexadec-9-enoylglycerol + Glycerol 3-phosphate => CMP + H+ + Phosphatidylglycerophosphate (dihexadec-9-enoyl, n-C16:1) in the cytosol. Phosphatidylglycerol synthase (n-C16:1) (EC 2.7.8.5), encoded by WP_001160192.1 or SEEN188_RS24655.
- H2O + Phosphatidylglycerophosphate (dihexadec-9-enoyl, n-C16:1) => Phosphatidylglycerol (dihexadec-9-enoyl, n-C16:1) + phosphate in the cytosol. phosphatidylglycerol phosphate phosphatase (n-C16:1) (EC 3.1.3.27), encoded by (SEEN188_RS39590 or WP_000154063.1) or (WP_000948651.1 or SEEN188_RS37465).
- CDP-1,2-dihexadec-9-enoylglycerol + L-serine => CMP + H+ + phosphatidylserine (dihexadec-9-enoyl, n-C16:1) in the cytosol. Phosphatidylserine syntase (n-C16:1) (EC 2.7.8.8), encoded by SEEN188_RS30590.
- H+ + phosphatidylserine (dihexadec-9-enoyl, n-C16:1) => CO2 + phosphatidylethanolamine (dihexadec-9enoyl, n-C16:1) in the cytosol. Phosphatidylserine decarboxylase (n-C16:1) (EC 4.1.1.65), encoded by SEEN188_RS26890.
- 1-hexadec-9-enoyl-sn-glycerol 3-phosphate + H2O => Glycerol 3-phosphate + H+ + Hexadecenoate (n-C16:1) in the cytosol. Lysophospholipase L1 (2-acylglycerophosphotidate, n-C16:1) (EC 3.1.1.5), encoded by WP_000487685.1 or SEEN188_RS29120.
- Glycerol 3-phosphate + Octadecanoyl-ACP (n-C18:0ACP) => 1-octadecanoyl-sn-glycerol 3-phosphate + acyl carrier protein in the cytosol. glycerol-3-phosphate acyltransferase (C18:0) (EC 2.3.1.15), encoded by (WP_001272784.1 or SEEN188_RS45330) or (SEEN188_RS25465 and SEEN188_RS34955).
- 1-octadecanoyl-sn-glycerol 3-phosphate + Stearoyl-CoA (n-C18:0CoA) => CoA + 1,2-dioctadecanoyl-sn-glycerol 3-phosphate in the cytosol. stearoyl-1-acylglycerol-3-phosphate O-acyltransferase (EC 2.3.1.51), encoded by SEEN188_RS25635.
- CTP + H+ + 1,2-dioctadecanoyl-sn-glycerol 3-phosphate => CDP-1,2-dioctadecanoylglycerol + Diphosphate in the cytosol. CDP-diacylglycerol synthetase (n-C18:0) (EC 2.7.7.41), encoded by WP_000922422.1 or SEEN188_RS33170.
- CDP-1,2-dioctadecanoylglycerol + H2O => CMP + 2 H+ + 1,2-dioctadecanoyl-sn-glycerol 3-phosphate in the cytosol. CDP-Diacylglycerol pyrophostatase (n-C18:0) (EC 3.6.1.26), encoded by WP_000750756.1 or SEEN188_RS32455.
- CDP-1,2-dioctadecanoylglycerol + Glycerol 3-phosphate => CMP + H+ + Phosphatidylglycerophosphate (dioctadecanoyl, n-C18:0) in the cytosol. Phosphatidylglycerol synthase (n-C18:0) (EC 2.7.8.5), encoded by SEEN188_RS24655 or WP_001160192.1.
- H2O + Phosphatidylglycerophosphate (dioctadecanoyl, n-C18:0) => Phosphatidylglycerol (dioctadecanoyl, n-C18:0) + phosphate in the cytosol. phosphatidylglycerol phosphate phosphatase (n-C18:0) (EC 3.1.3.27), encoded by (WP_000154063.1 or SEEN188_RS39590) or (SEEN188_RS37465 or WP_000948651.1).
- CDP-1,2-dioctadecanoylglycerol + L-serine => CMP + H+ + phosphatidylserine (dioctadecanoyl, n-C18:0) in the cytosol. Phosphatidylserine syntase (n-C18:0) (EC 2.7.8.8), encoded by SEEN188_RS30590.
- H+ + phosphatidylserine (dioctadecanoyl, n-C18:0) => CO2 + phosphatidylethanolamine (dioctadecanoyl, n-C18:0) in the cytosol. Phosphatidylserine decarboxylase (n-C18:0) (EC 4.1.1.65), encoded by SEEN188_RS26890.
- 1-octadecanoyl-sn-glycerol 3-phosphate + Octadecanoyl-ACP (n-C18:0ACP) => acyl carrier protein + 1,2-dioctadecanoyl-sn-glycerol 3-phosphate in the cytosol. 1-octadecanoyl-sn-glycerol 3-phosphate O-acyltransferase (n-C18:0) (EC 2.3.1.51), encoded by SEEN188_RS25635.
- 1-octadecanoyl-sn-glycerol 3-phosphate + H2O => Glycerol 3-phosphate + H+ + octadecanoate (n-C18:0) in the cytosol. Lysophospholipase L1 (2-acylglycerophosphotidate, n-C18:0) (EC 3.1.1.5), encoded by WP_000487685.1 or SEEN188_RS29120.
- Glycerol 3-phosphate + cis-octadec-11-enoyl-[acyl-carrier protein] (n-C18:1) => 1-octadec-11-enoyl-sn-glycerol 3-phosphate + acyl carrier protein in the cytosol. glycerol-3-phosphate acyltransferase (C18:1) (EC 2.3.1.15), encoded by (SEEN188_RS45330 or WP_001272784.1) or (SEEN188_RS25465 and SEEN188_RS34955).
- 1-octadec-11-enoyl-sn-glycerol 3-phosphate + cis-octadec-11-enoyl-[acyl-carrier protein] (n-C18:1) => acyl carrier protein + 1,2-dioctadec-11-enoyl-sn-glycerol 3-phosphate in the cytosol. 1-octadec-7-enoyl-sn-glycerol 3-phosphate O-acyltransferase (n-C18:1) (EC 2.3.1.51), encoded by SEEN188_RS25635.
- CTP + H+ + 1,2-dioctadec-11-enoyl-sn-glycerol 3-phosphate => CDP-1,2-dioctadec-11-enoylglycerol + Diphosphate in the cytosol. CDP-diacylglycerol synthetase (n-C18:1) (EC 2.7.7.41), encoded by SEEN188_RS33170 or WP_000922422.1.
- CDP-1,2-dioctadec-11-enoylglycerol + H2O => CMP + 2 H+ + 1,2-dioctadec-11-enoyl-sn-glycerol 3-phosphate in the cytosol. CDP-Diacylglycerol pyrophostatase (n-C18:1) (EC 3.6.1.26), encoded by SEEN188_RS32455 or WP_000750756.1.
- CDP-1,2-dioctadec-11-enoylglycerol + Glycerol 3-phosphate => CMP + H+ + Phosphatidylglycerophosphate (dioctadec-11-enoyl, n-C18:1) in the cytosol. Phosphatidylglycerol synthase (n-C18:1) (EC 2.7.8.5), encoded by WP_001160192.1 or SEEN188_RS24655.
- H2O + Phosphatidylglycerophosphate (dioctadec-11-enoyl, n-C18:1) => Phosphatidylglycerol (dioctadec-11-enoyl, n-C18:1) + phosphate in the cytosol. phosphatidylglycerol phosphate phosphatase (n-C18:1) (EC 3.1.3.27), encoded by (WP_000154063.1 or SEEN188_RS39590) or (SEEN188_RS37465 or WP_000948651.1).
- CDP-1,2-dioctadec-11-enoylglycerol + L-serine => CMP + H+ + phosphatidylserine (dioctadec-11-enoyl, n-C18:1) in the cytosol. Phosphatidylserine syntase (n-C18:1) (EC 2.7.8.8), encoded by SEEN188_RS30590.
- H+ + phosphatidylserine (dioctadec-11-enoyl, n-C18:1) => CO2 + phosphatidylethanolamine (dioctadec-11-enoyl, n-C18:1) in the cytosol. Phosphatidylserine decarboxylase (n-C18:1) (EC 4.1.1.65), encoded by SEEN188_RS26890.
- 1-octadec-11-enoyl-sn-glycerol 3-phosphate + H2O => Glycerol 3-phosphate + H+ + octadecenoate (n-C18:1) in the cytosol. Lysophospholipase L1 (2-acylglycerophosphotidate, n-C18:1) (EC 3.1.1.5), encoded by WP_000487685.1 or SEEN188_RS29120.
- fa4coa,Anteiso-C15:0 CoA Anteisopentadecanoyl-CoA + Glycerol 3-phosphate + H+ => 1-anteisopentadecanoyl-sn-glycerol 3-phosphate (12-methyl-tetradecanoyl, anteiso-C15) + CoA in the cytosol. anteisopentadecanoyl-glycerol-3-phosphate O-acyltransferase (EC 2.3.1.15), encoded by (WP_001272784.1 or SEEN188_RS45330) or (SEEN188_RS34955 and SEEN188_RS25465).
- 1-anteisopentadecanoyl-sn-glycerol 3-phosphate (12-methyl-tetradecanoyl, anteiso-C15) + fa4coa,Anteiso-C15:0 CoA Anteisopentadecanoyl-CoA => CoA + H+ + 1,2-dianteisopentadecanoyl-sn-glycerol 3-phosphate (12-methyl-tetradecanoyl, anteiso-C15) in the cytosol. anteisopentadecanoyl-1-acylglycerol-3-phosphate O-acyltransferase (EC 2.3.1.51), encoded by SEEN188_RS25635.
- CTP + H+ + 1,2-dianteisopentadecanoyl-sn-glycerol 3-phosphate (12-methyl-tetradecanoyl, anteiso-C15) => CDP-1,2-dianteisopentadecanoylglycerol (12-methyl-tetradecanoyl, anteiso-C15) + Diphosphate in the cytosol. anteisopentadecanoyl-phosphatidate cytidylyltransferase (EC 2.7.7.41), encoded by WP_000922422.1 or SEEN188_RS33170.
- CDP-1,2-dianteisopentadecanoylglycerol (12-methyl-tetradecanoyl, anteiso-C15) + Glycerol 3-phosphate => CMP + H+ + Phosphatidylglycerophosphate (12-methyl-tetradecanoyl, anteiso-C15) in the cytosol. anteisopentadecanoyl-CDPdiacylglycerolsn-glycerol-3-phosphate 3-phosphatidyltransferase (EC 2.7.8.5), encoded by SEEN188_RS24655 or WP_001160192.1.
- H2O + Phosphatidylglycerophosphate (12-methyl-tetradecanoyl, anteiso-C15) => Phosphatidylglycerol (12-methyl-tetradecanoyl, anteiso-C15) + phosphate in the cytosol. anteisopentadecanoyl-Phosphatidylglycerophosphate phosphohydrolase (EC 3.1.3.27), encoded by (SEEN188_RS39590 or WP_000154063.1) or (WP_000948651.1 or SEEN188_RS37465).
- CDP-1,2-dianteisopentadecanoylglycerol (12-methyl-tetradecanoyl, anteiso-C15) + L-serine => CMP + H+ + Phosphatidylserine (12-methyl-tetradecanoyl, anteiso-C15) in the cytosol. anteisopentadecanoyl-CDPdiacylglycerol-serine O-phosphatidyltransferase (EC 2.7.8.8), encoded by SEEN188_RS30590.
- H+ + Phosphatidylserine (12-methyl-tetradecanoyl, anteiso-C15) => CO2 + Phosphatidylethanolamine (12-methyl-tetradecanoyl, anteiso-C15) in the cytosol. anteisopentadecanoyl-phosphatidylserine decarboxylase (EC 4.1.1.65), encoded by SEEN188_RS26890.
- fa12coa,Anteiso-C17:0 CoA Anteisoheptadecanoyl-CoA + Glycerol 3-phosphate => 1-anteisoheptadecanoyl-sn-glycerol 3-phosphate (14-methyl-hexadecanoyl, anteiso-C17) + CoA in the cytosol. anteisoheptadecanoyl-glycerol-3-phosphate O-acyltransferase (EC 2.3.1.15), encoded by (SEEN188_RS45330 or WP_001272784.1) or (SEEN188_RS25465 and SEEN188_RS34955).
- 1-anteisoheptadecanoyl-sn-glycerol 3-phosphate (14-methyl-hexadecanoyl, anteiso-C17) + fa12coa,Anteiso-C17:0 CoA Anteisoheptadecanoyl-CoA => CoA + 1,2-dianteisoheptadecanoyl-sn-glycerol 3-phosphate (14-methyl-hexadecanoyl, anteiso-C17) in the cytosol. anteisoheptadecanoyl-1-acylglycerol-3-phosphate O-acyltransferase (EC 2.3.1.51), encoded by SEEN188_RS25635.
- CTP + H+ + 1,2-dianteisoheptadecanoyl-sn-glycerol 3-phosphate (14-methyl-hexadecanoyl, anteiso-C17) => CDP-1,2-dianteisoheptadecanoylglycerol (14-methyl-hexadecanoyl, anteiso-C17) + Diphosphate in the cytosol. anteisoheptadecanoyl-phosphatidate cytidylyltransferase (EC 2.7.7.41), encoded by SEEN188_RS33170 or WP_000922422.1.
- CDP-1,2-dianteisoheptadecanoylglycerol (14-methyl-hexadecanoyl, anteiso-C17) + Glycerol 3-phosphate => CMP + H+ + Phosphatidylglycerophosphate (14-methyl-hexadecanoyl, anteiso-C17) in the cytosol. anteisoheptadecanoyl-CDPdiacylglycerolsn-glycerol-3-phosphate 3-phosphatidyltransferase (EC 2.7.8.5), encoded by SEEN188_RS24655 or WP_001160192.1.
- H2O + Phosphatidylglycerophosphate (14-methyl-hexadecanoyl, anteiso-C17) => Phosphatidylglycerol (14-methyl-hexadecanoyl, anteiso-C17) + phosphate in the cytosol. anteisoheptadecanoyl-Phosphatidylglycerophosphate phosphohydrolase (EC 3.1.3.27), encoded by (SEEN188_RS39590 or WP_000154063.1) or (WP_000948651.1 or SEEN188_RS37465).
- CDP-1,2-dianteisoheptadecanoylglycerol (14-methyl-hexadecanoyl, anteiso-C17) + L-serine => CMP + H+ + Phosphatidylserine (14-methyl-hexadecanoyl, anteiso-C17) in the cytosol. anteisoheptadecanoyl-CDPdiacylglycerol-serine O-phosphatidyltransferase (EC 2.7.8.8), encoded by SEEN188_RS30590.